Steroid metabolism in Salmonella enterica subsp enterica serovar Heidelberg str 41579
Subsystem of AGORA2 Salmonella enterica subsp enterica serovar Heidelberg str 41579, a genome-scale metabolic model of Salmonella enterica subsp enterica serovar Heidelberg str 41579, version 2.01. It holds 4 reactions and 6 genes.

1. 3alpha,7alpha,24-trihydroxy-5beta-cholestanoyl-CoA oxidoreductase (NAD)
   25(S)-trihydroxycoprostanoyl-CoA + NAD+ ⇌ 3a,7a-Dihydroxy-5b-24-oxocholestanoyl-CoA + H+ + NADH  (cytosol)
   Genes: SEEH1579_RS37395 or SEEH1579_RS30875

2. cholesterol ester acylhydrolase
   H2O + cholesterol ester ⇌ R total 2 position + cholesterol + H+  (cytosol)
   Genes: WP_000210995.1

3. 11-Deoxycorticosterone ketol-isomerase
   11-deoxycorticosterone ⇌ 20-Hydroxy-3-oxopregn-4-en-21-al  (cytosol)
   Genes: SEEH1579_RS48005 or WP_000724183.1

4. Steryl-Sulfatase, EC 3.1.6.2
   3beta-hydroxyandrost-5-en-17-one 3-sulfate(1-) + H2O → 3beta-hydroxyandrost-5-en-17-one + H+ + sulfate  (cytosol)
   Genes: SEEH1579_RS45465
   KEGG R03404; MetaNetX MNXR104605